Pathway: Fatty acid metabolism - Francisella tularensis subsp. holarctica FTNF002-00
KEGG pathway fta01212
Organism: Francisella tularensis subsp. holarctica FTNF002-00 (Prokaryotes > Bacteria > other Gammaproteobacteria > Francisella)
The steps and any description are KEGG's general ones. This genome's genes are matched to them by orthology.
Class: Pathway map

[Fatty acid biosynthesis, elongation (module M00083, complete in this genome)]
1) Acetyl-[acyl-carrier protein] + Malonyl-[acyl-carrier protein] => Acetoacetyl-[acp]. Acetyl-[acyl-carrier protein] + Malonyl-[acyl-carrier protein] <=> Acetoacetyl-[acp] + CO2 + Acyl-carrier protein (R04355, EC 2.3.1.179). Catalysed by 3-oxoacyl-[acyl-carrier-protein] synthase II: FTA_1200.
2) Acetoacetyl-[acp] => (3R)-3-Hydroxybutanoyl-[acyl-carrier protein]. (3R)-3-Hydroxybutanoyl-[acyl-carrier protein] + NADP+ <=> Acetoacetyl-[acp] + NADPH + H+ (R04533, EC 1.1.1.100). Catalysed by 3-oxoacyl-[acyl-carrier protein] reductase: fabG (FTA_1202), FTA_1318.
3) (3R)-3-Hydroxybutanoyl-[acyl-carrier protein] => But-2-enoyl-[acyl-carrier protein]. (3R)-3-Hydroxybutanoyl-[acyl-carrier protein] <=> But-2-enoyl-[acyl-carrier protein] + H2O (R04428, EC 4.2.1.59). Catalysed by 3-hydroxyacyl-[acyl-carrier-protein] dehydratase: fabZ (FTA_0571).
4) But-2-enoyl-[acyl-carrier protein] => Butyryl-[acp]. Butyryl-[acp] + NAD+ <=> But-2-enoyl-[acyl-carrier protein] + NADH + H+ (R04429, EC 1.3.1.9). Catalysed by enoyl-[acyl-carrier protein] reductase I: FTA_1529. Alternatively: Butyryl-[acp] + NADP+ <=> But-2-enoyl-[acyl-carrier protein] + NADPH + H+ (R04430, EC 1.3.1.10). Catalysed by enoyl-[acyl-carrier protein] reductase I: FTA_1529.
5) Butyryl-[acp] + Malonyl-[acyl-carrier protein] => 3-Oxohexanoyl-[acp]. Butyryl-[acp] + Malonyl-[acyl-carrier protein] <=> 3-Oxohexanoyl-[acp] + CO2 + Acyl-carrier protein (R04952, EC 2.3.1.179). Catalysed by 3-oxoacyl-[acyl-carrier-protein] synthase II: FTA_1200.
6) 3-Oxohexanoyl-[acp] => (3R)-3-Hydroxyhexanoyl-[acyl-carrier protein]. (3R)-3-Hydroxyhexanoyl-[acyl-carrier protein] + NADP+ <=> 3-Oxohexanoyl-[acp] + NADPH + H+ (R04953, EC 1.1.1.100). Catalysed by 3-oxoacyl-[acyl-carrier protein] reductase: fabG, FTA_1318.
7) (3R)-3-Hydroxyhexanoyl-[acyl-carrier protein] => trans-Hex-2-enoyl-[acp]. (3R)-3-Hydroxyhexanoyl-[acyl-carrier protein] <=> trans-Hex-2-enoyl-[acp] + H2O (R04954, EC 4.2.1.59). Catalysed by 3-hydroxyacyl-[acyl-carrier-protein] dehydratase: fabZ.
8) trans-Hex-2-enoyl-[acp] => Hexanoyl-[acp]. Hexanoyl-[acp] + NAD+ <=> trans-Hex-2-enoyl-[acp] + NADH + H+ (R04955, EC 1.3.1.9). Catalysed by enoyl-[acyl-carrier protein] reductase I: FTA_1529. Alternatively: Hexanoyl-[acp] + NADP+ <=> trans-Hex-2-enoyl-[acp] + NADPH + H+ (R04956, EC 1.3.1.10). Catalysed by enoyl-[acyl-carrier protein] reductase I: FTA_1529.
9) Hexanoyl-[acp] + Malonyl-[acyl-carrier protein] => 3-Oxooctanoyl-[acp]. Hexanoyl-[acp] + Malonyl-[acyl-carrier protein] <=> 3-Oxooctanoyl-[acp] + CO2 + Acyl-carrier protein (R04957, EC 2.3.1.179). Catalysed by 3-oxoacyl-[acyl-carrier-protein] synthase II: FTA_1200.
10) 3-Oxooctanoyl-[acp] => (3R)-3-Hydroxyoctanoyl-[acyl-carrier protein]. (3R)-3-Hydroxyoctanoyl-[acyl-carrier protein] + NADP+ <=> 3-Oxooctanoyl-[acp] + NADPH + H+ (R04536, EC 1.1.1.100). Catalysed by 3-oxoacyl-[acyl-carrier protein] reductase: fabG, FTA_1318.
11) (3R)-3-Hydroxyoctanoyl-[acyl-carrier protein] => trans-Oct-2-enoyl-[acp]. (3R)-3-Hydroxyoctanoyl-[acyl-carrier protein] <=> trans-Oct-2-enoyl-[acp] + H2O (R04537, EC 4.2.1.59). Catalysed by 3-hydroxyacyl-[acyl-carrier-protein] dehydratase: fabZ.
12) trans-Oct-2-enoyl-[acp] => Octanoyl-[acp]. Octanoyl-[acp] + NAD+ <=> trans-Oct-2-enoyl-[acp] + NADH + H+ (R04958, EC 1.3.1.9). Catalysed by enoyl-[acyl-carrier protein] reductase I: FTA_1529. Alternatively: Octanoyl-[acp] + NADP+ <=> trans-Oct-2-enoyl-[acp] + NADPH + H+ (R04959, EC 1.3.1.10). Catalysed by enoyl-[acyl-carrier protein] reductase I: FTA_1529.
13) Octanoyl-[acp] + Malonyl-[acyl-carrier protein] => 3-Oxodecanoyl-[acp]. Octanoyl-[acp] + Malonyl-[acyl-carrier protein] <=> 3-Oxodecanoyl-[acp] + CO2 + Acyl-carrier protein (R04960, EC 2.3.1.179). Catalysed by 3-oxoacyl-[acyl-carrier-protein] synthase II: FTA_1200.
14) 3-Oxodecanoyl-[acp] => (3R)-3-Hydroxydecanoyl-[acyl-carrier protein]. (3R)-3-Hydroxydecanoyl-[acyl-carrier protein] + NADP+ <=> 3-Oxodecanoyl-[acp] + NADPH (R04534, EC 1.1.1.100). Catalysed by 3-oxoacyl-[acyl-carrier protein] reductase: fabG, FTA_1318.
15) (3R)-3-Hydroxydecanoyl-[acyl-carrier protein] => trans-Dec-2-enoyl-[acp]. (3R)-3-Hydroxydecanoyl-[acyl-carrier protein] <=> trans-Dec-2-enoyl-[acp] + H2O (R04535, EC 4.2.1.59). Catalysed by 3-hydroxyacyl-[acyl-carrier-protein] dehydratase: fabZ.
16) trans-Dec-2-enoyl-[acp] => Decanoyl-[acp]. Decanoyl-[acp] + NAD+ <=> trans-Dec-2-enoyl-[acp] + NADH + H+ (R04961, EC 1.3.1.9). Catalysed by enoyl-[acyl-carrier protein] reductase I: FTA_1529. Alternatively: Decanoyl-[acp] + NADP+ <=> trans-Dec-2-enoyl-[acp] + NADPH + H+ (R04962, EC 1.3.1.10). Catalysed by enoyl-[acyl-carrier protein] reductase I: FTA_1529.
17) Decanoyl-[acp] + Malonyl-[acyl-carrier protein] => 3-Oxododecanoyl-[acp]. Decanoyl-[acp] + Malonyl-[acyl-carrier protein] <=> 3-Oxododecanoyl-[acp] + CO2 + Acyl-carrier protein (R04963, EC 2.3.1.179). Catalysed by 3-oxoacyl-[acyl-carrier-protein] synthase II: FTA_1200.
18) 3-Oxododecanoyl-[acp] => (3R)-3-Hydroxydodecanoyl-[acyl-carrier protein]. (3R)-3-Hydroxydodecanoyl-[acyl-carrier protein] + NADP+ <=> 3-Oxododecanoyl-[acp] + NADPH + H+ (R04964, EC 1.1.1.100). Catalysed by 3-oxoacyl-[acyl-carrier protein] reductase: fabG, FTA_1318.
19) (3R)-3-Hydroxydodecanoyl-[acyl-carrier protein] => trans-Dodec-2-enoyl-[acp]. (3R)-3-Hydroxydodecanoyl-[acyl-carrier protein] <=> trans-Dodec-2-enoyl-[acp] + H2O (R04965, EC 4.2.1.59). Catalysed by 3-hydroxyacyl-[acyl-carrier-protein] dehydratase: fabZ.
20) trans-Dodec-2-enoyl-[acp] => Dodecanoyl-[acyl-carrier protein]. Dodecanoyl-[acyl-carrier protein] + NAD+ <=> trans-Dodec-2-enoyl-[acp] + NADH + H+ (R04724, EC 1.3.1.9). Catalysed by enoyl-[acyl-carrier protein] reductase I: FTA_1529. Alternatively: Dodecanoyl-[acyl-carrier protein] + NADP+ <=> trans-Dodec-2-enoyl-[acp] + NADPH + H+ (R04725, EC 1.3.1.10). Catalysed by enoyl-[acyl-carrier protein] reductase I: FTA_1529.
21) Dodecanoyl-[acyl-carrier protein] + Malonyl-[acyl-carrier protein] => 3-Oxotetradecanoyl-[acp]. Dodecanoyl-[acyl-carrier protein] + Malonyl-[acyl-carrier protein] <=> 3-Oxotetradecanoyl-[acp] + CO2 + Acyl-carrier protein (R04726, EC 2.3.1.179). Catalysed by 3-oxoacyl-[acyl-carrier-protein] synthase II: FTA_1200.
22) 3-Oxotetradecanoyl-[acp] => (3R)-3-Hydroxytetradecanoyl-[acyl-carrier protein]. (3R)-3-Hydroxytetradecanoyl-[acyl-carrier protein] + NADP+ <=> 3-Oxotetradecanoyl-[acp] + NADPH + H+ (R04566, EC 1.1.1.100). Catalysed by 3-oxoacyl-[acyl-carrier protein] reductase: fabG, FTA_1318.
23) (3R)-3-Hydroxytetradecanoyl-[acyl-carrier protein] => trans-Tetradec-2-enoyl-[acp]. (3R)-3-Hydroxytetradecanoyl-[acyl-carrier protein] <=> trans-Tetradec-2-enoyl-[acp] + H2O (R04568, EC 4.2.1.59). Catalysed by 3-hydroxyacyl-[acyl-carrier-protein] dehydratase: fabZ.
24) trans-Tetradec-2-enoyl-[acp] => Tetradecanoyl-[acp]. Tetradecanoyl-[acp] + NAD+ <=> trans-Tetradec-2-enoyl-[acp] + NADH + H+ (R04966, EC 1.3.1.9). Catalysed by enoyl-[acyl-carrier protein] reductase I: FTA_1529. Alternatively: Tetradecanoyl-[acp] + NADP+ <=> trans-Tetradec-2-enoyl-[acp] + NADPH + H+ (R04967, EC 1.3.1.10). Catalysed by enoyl-[acyl-carrier protein] reductase I: FTA_1529.
25) Tetradecanoyl-[acp] + Malonyl-[acyl-carrier protein] => 3-Oxohexadecanoyl-[acp]. Tetradecanoyl-[acp] + Malonyl-[acyl-carrier protein] <=> 3-Oxohexadecanoyl-[acp] + CO2 + Acyl-carrier protein (R04968, EC 2.3.1.179). Catalysed by 3-oxoacyl-[acyl-carrier-protein] synthase II: FTA_1200.
26) 3-Oxohexadecanoyl-[acp] => (3R)-3-Hydroxypalmitoyl-[acyl-carrier protein]. (3R)-3-Hydroxypalmitoyl-[acyl-carrier protein] + NADP+ <=> 3-Oxohexadecanoyl-[acp] + NADPH + H+ (R04543, EC 1.1.1.100). Catalysed by 3-oxoacyl-[acyl-carrier protein] reductase: fabG, FTA_1318.
27) (3R)-3-Hydroxypalmitoyl-[acyl-carrier protein] => trans-Hexadec-2-enoyl-[acp]. (3R)-3-Hydroxypalmitoyl-[acyl-carrier protein] <=> trans-Hexadec-2-enoyl-[acp] + H2O (R04544, EC 4.2.1.59). Catalysed by 3-hydroxyacyl-[acyl-carrier-protein] dehydratase: fabZ.
28) trans-Hexadec-2-enoyl-[acp] => Hexadecanoyl-[acp]. Hexadecanoyl-[acp] + NAD+ <=> trans-Hexadec-2-enoyl-[acp] + NADH + H+ (R04969, EC 1.3.1.9). Catalysed by enoyl-[acyl-carrier protein] reductase I: FTA_1529. Alternatively: Hexadecanoyl-[acp] + NADP+ <=> trans-Hexadec-2-enoyl-[acp] + NADPH + H+ (R04970, EC 1.3.1.10). Catalysed by enoyl-[acyl-carrier protein] reductase I: FTA_1529.

[Fatty acid biosynthesis, initiation (module M00082, complete in this genome)]
1) Acetyl-CoA => Malonyl-CoA. ATP + Acetyl-CoA + HCO3- <=> ADP + Orthophosphate + Malonyl-CoA (R00742, EC 6.4.1.2). Catalysed by acetyl-CoA carboxylase, biotin carboxylase subunit: accC (FTA_1677); acetyl-CoA carboxylase carboxyl transferase subunit alpha: accA (FTA_0313); acetyl-CoA carboxylase carboxyl transferase subunit beta: accD (FTA_1384); acetyl-CoA carboxylase biotin carboxyl carrier protein: accB (FTA_1678).
2) Malonyl-CoA => Malonyl-[acyl-carrier protein]. Malonyl-CoA + Acyl-carrier protein <=> CoA + Malonyl-[acyl-carrier protein] (R01626, EC 2.3.1.39). Catalysed by [acyl-carrier-protein] S-malonyltransferase: fabD (FTA_1203).
3) From the substrate of step 1: Acetyl-CoA => Acetyl-[acyl-carrier protein]. Reaction R01624. No gene is listed for this step.
4) Acetyl-[acyl-carrier protein] + Malonyl-[acyl-carrier protein] => Acetoacetyl-[acp]. Reaction R04355 (FTA_1200), as in step 1 of module M00083.
* Alternative to steps 3-4: Acetyl-CoA + Malonyl-[acyl-carrier protein] => Acetoacetyl-[acp]. Acetyl-CoA + Malonyl-[acyl-carrier protein] <=> Acetoacetyl-[acp] + CoA + CO2 (R10707, EC 2.3.1.180). Catalysed by 3-oxoacyl-[acyl-carrier-protein] synthase III: FTA_1204.

[beta-Oxidation (module M00087, partly present)]
1) Palmitoyl-CoA => trans-Hexadec-2-enoyl-CoA. Palmitoyl-CoA + FAD <=> trans-Hexadec-2-enoyl-CoA + FADH2 (R01279, EC 1.3.99.-). Catalysed by acyl-CoA dehydrogenase: FTA_0619.
2) trans-Hexadec-2-enoyl-CoA <=> (S)-3-Hydroxyhexadecanoyl-CoA. Reaction R04738. No gene is listed for this step.
3) (S)-3-Hydroxyhexadecanoyl-CoA <=> 3-Oxopalmitoyl-CoA. (S)-3-Hydroxyhexadecanoyl-CoA + NAD+ <=> 3-Oxopalmitoyl-CoA + NADH + H+ (R04737, EC 1.1.1.35). Catalysed by 3-hydroxyacyl-CoA dehydrogenase: FTA_0618.
4) 3-Oxopalmitoyl-CoA <=> Tetradecanoyl-CoA + Acetyl-CoA. Tetradecanoyl-CoA + Acetyl-CoA <=> CoA + 3-Oxopalmitoyl-CoA (R03991, EC 2.3.1.16). Catalysed by acetyl-CoA acyltransferase: FTA_0617.
5) Tetradecanoyl-CoA => trans-Tetradec-2-enoyl-CoA. Tetradecanoyl-CoA + FAD <=> trans-Tetradec-2-enoyl-CoA + FADH2 (R03990, EC 1.3.99.-). Catalysed by acyl-CoA dehydrogenase: FTA_0619.
6) trans-Tetradec-2-enoyl-CoA <=> (S)-3-Hydroxytetradecanoyl-CoA. Reaction R04740. No gene is listed for this step.
7) (S)-3-Hydroxytetradecanoyl-CoA <=> 3-Oxotetradecanoyl-CoA. (S)-3-Hydroxytetradecanoyl-CoA + NAD+ <=> 3-Oxotetradecanoyl-CoA + NADH (R04739, EC 1.1.1.35). Catalysed by 3-hydroxyacyl-CoA dehydrogenase: FTA_0618.
8) 3-Oxotetradecanoyl-CoA <=> Lauroyl-CoA + Acetyl-CoA. Lauroyl-CoA + Acetyl-CoA <=> CoA + 3-Oxotetradecanoyl-CoA (R03858, EC 2.3.1.16). Catalysed by acetyl-CoA acyltransferase: FTA_0617.
9) Lauroyl-CoA => 2-trans-Dodecenoyl-CoA. Lauroyl-CoA + FAD <=> 2-trans-Dodecenoyl-CoA + FADH2 (R03857, EC 1.3.99.-). Catalysed by acyl-CoA dehydrogenase: FTA_0619.
10) 2-trans-Dodecenoyl-CoA <=> (S)-3-Hydroxydodecanoyl-CoA. Reaction R04170. No gene is listed for this step.
11) (S)-3-Hydroxydodecanoyl-CoA <=> 3-Oxododecanoyl-CoA. (S)-3-Hydroxydodecanoyl-CoA + NAD+ <=> 3-Oxododecanoyl-CoA + NADH + H+ (R04741, EC 1.1.1.35). Catalysed by 3-hydroxyacyl-CoA dehydrogenase: FTA_0618.
12) 3-Oxododecanoyl-CoA <=> Decanoyl-CoA + Acetyl-CoA. Decanoyl-CoA + Acetyl-CoA <=> CoA + 3-Oxododecanoyl-CoA (R04742, EC 2.3.1.16). Catalysed by acetyl-CoA acyltransferase: FTA_0617.
13) Decanoyl-CoA => trans-Dec-2-enoyl-CoA. Decanoyl-CoA + FAD <=> trans-Dec-2-enoyl-CoA + FADH2 (R04754, EC 1.3.99.-). Catalysed by acyl-CoA dehydrogenase: FTA_0619.
14) trans-Dec-2-enoyl-CoA <=> (S)-Hydroxydecanoyl-CoA. Reaction R04744. No gene is listed for this step.
15) (S)-Hydroxydecanoyl-CoA <=> 3-Oxodecanoyl-CoA. (S)-Hydroxydecanoyl-CoA + NAD+ <=> 3-Oxodecanoyl-CoA + NADH + H+ (R04743, EC 1.1.1.35). Catalysed by 3-hydroxyacyl-CoA dehydrogenase: FTA_0618.
16) 3-Oxodecanoyl-CoA <=> Octanoyl-CoA + Acetyl-CoA. Octanoyl-CoA + Acetyl-CoA <=> CoA + 3-Oxodecanoyl-CoA (R03778, EC 2.3.1.16). Catalysed by acetyl-CoA acyltransferase: FTA_0617.
17) Octanoyl-CoA => trans-Oct-2-enoyl-CoA. Octanoyl-CoA + FAD <=> trans-Oct-2-enoyl-CoA + FADH2 (R03777, EC 1.3.99.-). Catalysed by acyl-CoA dehydrogenase: FTA_0619.
18) trans-Oct-2-enoyl-CoA <=> (S)-3-Hydroxyoctanoyl-CoA. Reaction R04746. No gene is listed for this step.
19) (S)-3-Hydroxyoctanoyl-CoA <=> 3-Oxooctanoyl-CoA. (S)-3-Hydroxyoctanoyl-CoA + NAD+ <=> 3-Oxooctanoyl-CoA + NADH + H+ (R04745, EC 1.1.1.35). Catalysed by 3-hydroxyacyl-CoA dehydrogenase: FTA_0618.
20) 3-Oxooctanoyl-CoA <=> Hexanoyl-CoA + Acetyl-CoA. Hexanoyl-CoA + Acetyl-CoA <=> CoA + 3-Oxooctanoyl-CoA (R04747, EC 2.3.1.16). Catalysed by acetyl-CoA acyltransferase: FTA_0617.
21) Hexanoyl-CoA => trans-Hex-2-enoyl-CoA. Hexanoyl-CoA + FAD <=> trans-Hex-2-enoyl-CoA + FADH2 (R04751, EC 1.3.99.-). Catalysed by acyl-CoA dehydrogenase: FTA_0619.
22) trans-Hex-2-enoyl-CoA <=> (S)-Hydroxyhexanoyl-CoA. Reaction R04749. No gene is listed for this step.
23) (S)-Hydroxyhexanoyl-CoA <=> 3-Oxohexanoyl-CoA. (S)-Hydroxyhexanoyl-CoA + NAD+ <=> 3-Oxohexanoyl-CoA + NADH + H+ (R04748, EC 1.1.1.35). Catalysed by 3-hydroxyacyl-CoA dehydrogenase: FTA_0618.
24) 3-Oxohexanoyl-CoA <=> Butanoyl-CoA + Acetyl-CoA. Acetyl-CoA + Butanoyl-CoA <=> CoA + 3-Oxohexanoyl-CoA (R01177, EC 2.3.1.16). Catalysed by acetyl-CoA acyltransferase: FTA_0617.
25) Butanoyl-CoA <=> Crotonoyl-CoA. Butanoyl-CoA + FAD <=> FADH2 + Crotonoyl-CoA (R01175, EC 1.3.99.-). Catalysed by acyl-CoA dehydrogenase: FTA_0619.
26) Crotonoyl-CoA <=> (S)-3-Hydroxybutanoyl-CoA. Reaction R03026. No gene is listed for this step.
27) (S)-3-Hydroxybutanoyl-CoA <=> Acetoacetyl-CoA. (S)-3-Hydroxybutanoyl-CoA + NAD+ <=> Acetoacetyl-CoA + NADH + H+ (R01975, EC 1.1.1.35). Catalysed by 3-hydroxyacyl-CoA dehydrogenase: FTA_0618.
28) Acetoacetyl-CoA <=> Acetyl-CoA. 2 Acetyl-CoA <=> CoA + Acetoacetyl-CoA (R00238, EC 2.3.1.16). Catalysed by acetyl-CoA acyltransferase: FTA_0617.

[Further reactions]
* Hexadecanoic acid => Palmitoyl-CoA. ATP + Hexadecanoic acid + CoA <=> AMP + Palmitoyl-CoA + Diphosphate (R01280, EC 6.2.1.3). Catalysed by long-chain-fatty-acid---CoA ligase: FTA_0620, FTA_0728.
* Hexadecanoyl-[acp] => 3-Oxostearoyl-[acp]. Hexadecanoyl-[acp] + Malonyl-[acyl-carrier protein] <=> 3-Oxostearoyl-[acp] + Acyl-carrier protein + CO2 (R07762, EC 2.3.1.179). Catalysed by 3-oxoacyl-[acyl-carrier-protein] synthase II: FTA_1200.
* 3-Oxostearoyl-[acp] => (3R)-3-Hydroxyoctadecanoyl-[acyl-carrier protein]. 3-Oxostearoyl-[acp] + NADPH + H+ <=> (3R)-3-Hydroxyoctadecanoyl-[acyl-carrier protein] + NADP+ (R07763, EC 1.1.1.100). Catalysed by 3-oxoacyl-[acyl-carrier protein] reductase: fabG, FTA_1318.
* (3R)-3-Hydroxyoctadecanoyl-[acyl-carrier protein] => (2E)-Octadecenoyl-[acp]. (3R)-3-Hydroxyoctadecanoyl-[acyl-carrier protein] <=> (2E)-Octadecenoyl-[acp] + H2O (R07764, EC 2.3.1.-, 4.2.1.-). Catalysed by 3-hydroxyacyl-[acyl-carrier-protein] dehydratase: fabZ.
* (2E)-Octadecenoyl-[acp] => Octadecanoyl-[acyl-carrier protein]. (2E)-Octadecenoyl-[acp] + NADH + H+ <=> Octadecanoyl-[acyl-carrier protein] + NAD+ (R07765, EC 1.3.1.9). Catalysed by enoyl-[acyl-carrier protein] reductase I: FTA_1529.
* Links Stearoyl-CoA and Oleoyl-CoA. Stearoyl-CoA + 2 Ferrocytochrome b5 + Oxygen + 2 H+ <=> Oleoyl-CoA + 2 Ferricytochrome b5 + 2 H2O (R02222, EC 1.14.19.1). Catalysed by stearoyl-CoA desaturase (Delta-9 desaturase): FTA_0590, FTA_1843.

[Modules complete in this genome]
* beta-Oxidation, acyl-CoA synthesis (M00086)
* Fatty acid biosynthesis, initiation (M00082)
* Fatty acid biosynthesis, elongation (M00083)
